MUC-GLYCAN DEG in an organism or community that the file does not name
Subsystem of filtered-Reactions.tbl (DriesClose/Validation-PaRMMoSaHN), a genome-scale metabolic model of an organism or community that the file does not name. It holds 38 reactions and 6 genes.

1. Galactosylglycerol galactohydrolase, EC 3.2.1.22
   H2O + Galactosylglycerol => Glycerol + Galactose  (cytosol)
   Genes: BPNJPA_10560 or BPNJPA_10565

2. 3-O-alpha-D-Galactosyl-1D-myo-inositol galactohydrolase, EC 3.2.1.22
   H2O + Galactinol => Galactose + L-Inositol  (cytosol)
   Genes: BPNJPA_10560 or BPNJPA_10565

3. Epimelibiose galactohydrolase, EC 3.2.1.22
   H2O + Epimelibiose => Galactose + D-Mannose  (cytosol)
   Genes: BPNJPA_10560 or BPNJPA_10565

4. glycosyl hydrolase family 35 protein, EC 3.2.1.23
   H2O + Lactose-6-phosphate => Phosphate + LACT  (cytosol)
   Genes: BPNJPA_01150 or BPNJPA_01155 or BPNJPA_01170 or BPNJPA_08375

5. Lactose galactohydrolase, EC 3.2.1.108
   H2O + LACT => D-Glucose + Galactose  (cytosol)
   Genes: BPNJPA_01150 or BPNJPA_01155 or BPNJPA_01170 or BPNJPA_08375

6. Lactose galactohydrolase, EC 3.2.1.108
   H2O + LACT => Galactose + ALPHA-D-GLUCOSE  (cytosol)
   Genes: BPNJPA_01150 or BPNJPA_01155 or BPNJPA_01170 or BPNJPA_08375

7. Melibiitol galactohydrolase, EC 3.2.1.22
   H2O + Melibiitol => Galactose + Sorbitol  (cytosol)
   Genes: BPNJPA_10560 or BPNJPA_10565

8. beta-D-Galactosyl-1,4-beta-D-glucosylceramide galactohydrolase, EC 3.2.1.23
   H2O + LacCer => beta D-Galactose + Glucocerebroside  (cytosol)
   Genes: BPNJPA_01150 or BPNJPA_01155 or BPNJPA_01170 or BPNJPA_08375

9. a-galactosidase (stachyose), EC 3.2.1.22
   H2O + Stachyose => Galactose + Melitose  (cytosol)
   Genes: BPNJPA_10560 or BPNJPA_10565

10. Raffinose galactohydrolase, EC 3.2.1.22
   H2O + Melitose => Sucrose + Galactose  (cytosol)
   Genes: BPNJPA_10560 or BPNJPA_10565

11. Raffinose galactohydrolase, EC 3.2.1.22
   H2O + Melitose => Sucrose + beta D-Galactose  (cytosol)
   Genes: BPNJPA_10560 or BPNJPA_10565

12. alpha-galactosidase, putative / melibiase, putative / alpha-D-galactoside galactohydrolase, putative, EC 3.2.1.22
   H2O + Digalactosylceramide <=> Galactose + Cerebroside  (cytosol)
   Genes: BPNJPA_10560 or BPNJPA_10565

13. alpha-galactosidase, putative / melibiase, putative / alpha-D-galactoside galactohydrolase, putative, EC 3.2.1.22
   H2O + DGDG <=> Galactose + MGDG  (cytosol)
   Genes: BPNJPA_10560 or BPNJPA_10565

14. glycosyl hydrolase family 35 protein, EC 3.2.1.23
   H2O + GM1 <=> Galactose + GM2  (cytosol)
   Genes: BPNJPA_01150 or BPNJPA_01155 or BPNJPA_01170 or BPNJPA_08375

15. 3-Ketolactose galactohydrolase, EC 3.2.1.23
   H2O + 3-Ketolactose => beta-D-Glucose + 3-Keto-beta-D-galactose  (cytosol)
   Genes: BPNJPA_01150 or BPNJPA_01155 or BPNJPA_01170 or BPNJPA_08375

16. Gal-beta1->3GalNAc-beta1->4Gal-beta1->4Glc-beta1->1'Cer galactohydrolase, EC 3.2.1.23
   H2O + GA1 => Galactose + GA2  (cytosol)
   Genes: BPNJPA_01150 or BPNJPA_01155 or BPNJPA_01170 or BPNJPA_08375

17. rxn03838, EC 3.2.1.22
   H2O + Manninotriose => Galactose + Melibiose  (cytosol)
   Genes: BPNJPA_10560 or BPNJPA_10565

18. melibiose galactohydrolase, EC 3.2.1.22
   H2O + Melibiose => D-Glucose + Galactose  (cytosol)
   Genes: BPNJPA_10560 or BPNJPA_10565

19. alpha-D-galactosidase, EC 3.2.1.22
   H2O + Melibiose => beta-D-Glucose + alpha-D-Galactose  (cytosol)
   Genes: BPNJPA_10560 or BPNJPA_10565

20. melibiose galactohydrolase, EC 3.2.1.22
   H2O + Melibiose => ALPHA-D-GLUCOSE + alpha-D-Galactose  (cytosol)
   Genes: BPNJPA_10560 or BPNJPA_10565

21. beta-D-Galactosyl-1,4-beta-D-glucosylceramide galactohydrolase, EC 3.2.1.23
   H2O + LacCer => Galactose + Glucocerebroside  (cytosol)
   Genes: BPNJPA_01150 or BPNJPA_01155 or BPNJPA_01170 or BPNJPA_08375

22. Digalactosylceramide galactohydrolase, EC 3.2.1.22
   H2O + Digalactosylceramide => Galactose + Cerebroside  (cytosol)
   Genes: BPNJPA_10560 or BPNJPA_10565

23. Digalactosyl-diacylglycerol galactohydrolase, EC 3.2.1.22
   H2O + DGDG => Galactose + MGDG  (cytosol)
   Genes: BPNJPA_10560 or BPNJPA_10565

24. D-Galactosyl-N-acetyl-D-galactosaminyl-(N-acetylneuraminyl)-D- galactosyl-D-glucosylceramide galactohydrolase, EC 3.2.1.23
   H2O + GM1 => Galactose + GM2  (cytosol)
   Genes: BPNJPA_01150 or BPNJPA_01155 or BPNJPA_01170 or BPNJPA_08375

25. Galactosylglycerol galactohydrolase, EC 3.2.1.22
   H2O + Galactosylglycerol => Glycerol + beta D-Galactose  (cytosol)
   Genes: BPNJPA_10560 or BPNJPA_10565

26. 1-alpha-D-Galactosyl-myo-inositol galactohydrolase, EC 3.2.1.22
   H2O + Galactinol => L-Inositol + beta D-Galactose  (cytosol)
   Genes: BPNJPA_10560 or BPNJPA_10565

27. Epimelibiose galactohydrolase, EC 3.2.1.22
   H2O + Epimelibiose => alpha-D-Galactose + ALPHA-D-MANNOSE  (cytosol)
   Genes: BPNJPA_10560 or BPNJPA_10565

28. Melibiitol galactohydrolase, EC 3.2.1.22
   H2O + Melibiitol => Sorbitol + beta D-Galactose  (cytosol)
   Genes: BPNJPA_10560 or BPNJPA_10565

29. R06099, EC 3.2.1.23
   H2O + LacCer => Glucocerebroside + alpha-D-Galactose  (cytosol)
   Genes: BPNJPA_01150 or BPNJPA_01155 or BPNJPA_01170 or BPNJPA_08375

30. R03634, EC 3.2.1.22
   H2O + Stachyose => Melitose + beta D-Galactose  (cytosol)
   Genes: BPNJPA_10560 or BPNJPA_10565

31. Digalactosylceramide galactohydrolase, EC 3.2.1.22
   H2O + Digalactosylceramide => beta D-Galactose + Cerebroside  (cytosol)
   Genes: BPNJPA_10560 or BPNJPA_10565

32. Digalactosylceramide galactohydrolase, EC 3.2.1.22
   H2O + Digalactosylceramide => Cerebroside + alpha-D-Galactose  (cytosol)
   Genes: BPNJPA_10560 or BPNJPA_10565

33. Digalactosyl-diacylglycerol galactohydrolase, EC 3.2.1.22
   H2O + 2,3-Di-O-acyl-1-O-(6-O-alpha-D-galactosyl-beta-D-galactosyl)-D- glycerol => beta D-Galactose + MGDG  (cytosol)
   Genes: BPNJPA_10560 or BPNJPA_10565

34. Digalactosyl-diacylglycerol galactohydrolase, EC 3.2.1.22
   H2O + 2,3-Di-O-acyl-1-O-(6-O-alpha-D-galactosyl-beta-D-galactosyl)-D- glycerol => MGDG + alpha-D-Galactose  (cytosol)
   Genes: BPNJPA_10560 or BPNJPA_10565

35. D-Galactosyl-N-acetyl-D-galactosaminyl-(N-acetylneuraminyl)-D- galactosyl-D-glucosylceramide galactohydrolase, EC 3.2.1.23
   H2O + GM1 => beta D-Galactose + GM2  (cytosol)
   Genes: BPNJPA_01150 or BPNJPA_01155 or BPNJPA_01170 or BPNJPA_08375

36. D-Galactosyl-N-acetyl-D-galactosaminyl-(N-acetylneuraminyl)-D- galactosyl-D-glucosylceramide galactohydrolase, EC 3.2.1.23
   H2O + GM1 => GM2 + alpha-D-Galactose  (cytosol)
   Genes: BPNJPA_01150 or BPNJPA_01155 or BPNJPA_01170 or BPNJPA_08375

37. Gal-beta1->3GalNAc-beta1->4Gal-beta1->4Glc-beta1->1'Cer galactohydrolase, EC 3.2.1.23
   H2O + GA1 => beta D-Galactose + GA2  (cytosol)
   Genes: BPNJPA_01150 or BPNJPA_01155 or BPNJPA_01170 or BPNJPA_08375

38. Gal-beta1->3GalNAc-beta1->4Gal-beta1->4Glc-beta1->1'Cer galactohydrolase, EC 3.2.1.23
   H2O + GA1 => GA2 + alpha-D-Galactose  (cytosol)
   Genes: BPNJPA_01150 or BPNJPA_01155 or BPNJPA_01170 or BPNJPA_08375